One subsystem of Gut microbiome atlas model msp_0455, a genome-scale metabolic model of Candidatus Gastranaerophilales sp1 (metagenomic species pangenome msp_0455): 14 reactions.
The model file names no subsystems; reactions are grouped by the subsystem or pathway that their identifiers have in BiGG, VMH, KEGG or MetaCyc, so a group may be only a fragment of its pathway.

1. sn-Glycero-3-phosphocholine glycerophosphohydrolase, EC 3.1.4.2, 3.1.4.46
   H2O + Glycerophosphocholine => Glycerol-3-phosphate + Choline  (cytosol)

2. sn-Glycerol-3-phosphate:(acceptor) 2-oxidoreductase, EC 1.1.99.5
   FAD + Glycerol-3-phosphate <=> Glycerone-phosphate + FADH2  (cytosol)

3. sn-Glycerol-3-phosphate:NAD+ 2-oxidoreductase, EC 1.1.1.8, 1.1.1.94, 1.1.1.261
   NADH + H+ + Glycerone-phosphate => NAD + Glycerol-3-phosphate  (cytosol)

4. CTP:sn-glycerol-3-phosphate cytidylyltransferase, EC 2.7.7.39
   CTP + Glycerol-3-phosphate <=> PPi + CDPglycerol  (cytosol)

5. CDPglycerol phosphoglycerohydrolase, EC 3.6.1.16
   H2O + CDPglycerol => CMP + Glycerol-3-phosphate  (cytosol)

6. CDPdiacylglycerol:sn-glycerol-3-phosphate 3-phosphatidyltransferase, EC 2.7.8.5
   Glycerol-3-phosphate + CDP-diacylglycerol => CMP + Phosphatidylglycerophosphate  (cytosol)

7. sn-Glycero-3-phosphoethanolamine glycerophosphohydrolase, EC 3.1.4.2, 3.1.4.46
   H2O + Glycerophosphoethanolamine => Glycerol-3-phosphate + Aminoethanol  (cytosol)

8. CTP:choline-phosphate cytidylyltransferase, EC 2.7.7.15
   CTP + Phosphocholine <=> PPi + CDPcholine  (cytosol)

9. Phosphatidylcholine phosphatidohydrolase, EC 3.1.4.4
   H2O + Lecithin => Choline + 1,2-diacyl-sn-glycerol 3-phosphate  (cytosol)

10. CTP:phosphatidate cytidyltransferase, EC 2.7.7.41
   CTP + 1,2-diacyl-sn-glycerol 3-phosphate <=> PPi + CDP-diacylglycerol  (cytosol)

11. rxn06081, EC 2.7.8.-
   CDP-diacylglycerol + Phosphatidylglycerol => CMP + Cardiolipin  (cytosol)

12. cardiolipin synthase, EC 2.7.8.-
   2 Phosphatidylglycerol <=> Glycerol + Cardiolipin  (cytosol)

13. Phosphatidylethanolamine phosphatidohydrolase, EC 3.1.4.4
   H2O + H+ + Phosphatidylethanolamine => Aminoethanol + 1,2-diacyl-sn-glycerol 3-phosphate  (cytosol)

14. rxn06233, EC 1.1.1.101
   NADPH + H+ + Acylglycerone phosphate => NADP + 1-Acyl-sn-glycerol 3-phosphate  (cytosol)

Subsystem: Glycerophospholipid metabolism